One subsystem of AGORA2 Escherichia coli KTE228, a genome-scale metabolic model of Escherichia coli KTE228, version 2.01: 13 reactions and 14 genes.

- N6-(1,2-Dicarboxyethyl)-AMP <=> AMP + Fumarate in the cytosol. adenylsuccinate lyase (EC 4.3.2.2), encoded by (WP_000423742.1 or A17U_RS00390) or (A17U_RS00390 or WP_000423742.1). Rhea 16856; KEGG R01083; MetaNetX MNXR95493.
- (S)-2-[5-Amino-1-(5-phospho-D-ribosyl)imidazole-4-carboxamido]succinate <=> 5-Amino-1-(5-Phospho-D-ribosyl)imidazole-4-carboxamide + Fumarate in the cytosol. adenylosuccinate lyase (EC 4.3.2.2), encoded by (A17U_RS00390 or WP_000423742.1) or (A17U_RS00390 or WP_000423742.1). MetaNetX MNXR95494.
- 10-Formyltetrahydrofolate + 5-Amino-1-(5-Phospho-D-ribosyl)imidazole-4-carboxamide <=> 5-Formamido-1-(5-phospho-D-ribosyl)imidazole-4-carboxamide + 5,6,7,8-Tetrahydrofolate in the cytosol. Phosphoribosylaminoimidazolecarboxamide Formyltransferase (EC 2.1.2.3), encoded by 1181774.3.3285_12.peg. Rhea 22195; KEGG R04560; MetaNetX MNXR95639.
- H2O + IMP <=> 5-Formamido-1-(5-phospho-D-ribosyl)imidazole-4-carboxamide in the cytosol. IMP Cyclohydrolase (EC 2.1.2.3, 3.5.4.10), encoded by 1181774.3.3285_12.peg. Rhea 18448; KEGG R01127; MetaNetX MNXR100783.
- L-glutamine + H2O + 5-Phospho-alpha-D-ribose 1-diphosphate => L-glutamate + Diphosphate + 5-Phospho-beta-D-ribosylamine in the cytosol. Glutamine Phosphoribosyldiphosphate Amidotransferase (EC 2.4.2.14), encoded by 1181774.3.1385.peg. Rhea 14908; KEGG R01072; MetaNetX MNXR100287.
- ATP + Glycine + 5-Phospho-beta-D-ribosylamine => ADP + N1-(5-Phospho-D-ribosyl)glycinamide + H+ + phosphate in the cytosol. phosphoribosylglycinamide synthetase (EC 6.3.4.13), encoded by 1181774.3.3284.peg. MetaNetX MNXR69784.
- 10-Formyltetrahydrofolate + N1-(5-Phospho-D-ribosyl)glycinamide => N2-Formyl-N1-(5-phospho-D-ribosyl)glycinamide + H+ + 5,6,7,8-Tetrahydrofolate in the cytosol. phosphoribosylglycinamide formyltransferase, irreversible (EC 2.1.2.2), encoded by 1181774.3.1547_3.peg or 1181774.3.898_4.peg. MetaNetX MNXR2551.
- ATP + N2-Formyl-N1-(5-phospho-D-ribosyl)glycinamide + L-glutamine + H2O => ADP + 2-(Formamido)-N1-(5-phospho-D-ribosyl)acetamidine + L-glutamate + H+ + phosphate in the cytosol. Phosphoribosylformylglycinamidine Synthase (EC 6.3.5.3), encoded by 1181774.3.1662_5_6.peg or 1181774.3.1662_5_6.peg. MetaNetX MNXR103165.
- ATP + 2-(Formamido)-N1-(5-phospho-D-ribosyl)acetamidine => ADP + 5-amino-1-(5-phospho-D-ribosyl)imidazole + 2 H+ + phosphate in the cytosol. phosphoribosylaminoimidazole synthase (EC 6.3.3.1), encoded by 1181774.3.1546_8.peg. MetaNetX MNXR103157.
- 5-amino-1-(5-phospho-D-ribosyl)imidazole + ATP + Bicarbonate => 5-amino-1-(5-phospho-D-ribosyl)imidazole-4-carboxylate + ADP + H+ + phosphate in the cytosol. Phosphoribosylaminoimidazole carboxylase (EC 4.1.1.21), encoded by 1181774.3.4283_9.peg. MetaNetX MNXR79878.
- 5-amino-1-(5-phospho-D-ribosyl)imidazole-4-carboxylate + L-aspartate + ATP => (S)-2-[5-Amino-1-(5-phospho-D-ribosyl)imidazole-4-carboxamido]succinate + ADP + H+ + phosphate in the cytosol. phosphoribosylaminoimidazolesuccinocarboxamide synthase (EC 6.3.2.6), encoded by 1181774.3.1523_10.peg. MetaNetX MNXR103158.
- ATP + Formate + N1-(5-Phospho-D-ribosyl)glycinamide => ADP + N2-Formyl-N1-(5-phospho-D-ribosyl)glycinamide + H+ + phosphate in the cytosol. GAR transformylase-T (EC 2.1.2.-), encoded by WP_000173461.1 or A17U_RS19515. MetaNetX MNXR2552.
- ATP + Inosine => ADP + H+ + IMP in the cytosol. Insosine Kinase (EC 2.7.1.73), encoded by A17U_RS03770. Rhea 21143; KEGG R01131; MetaNetX MNXR100845.

Subsystem: Purine synthesis